A KEGG organism pathway
Organism: Candidatus Thioglobus sp. NP1 (Prokaryotes > Bacteria > other Gammaproteobacteria > Thioglobus)
Genes are placed on KEGG's reference pathway by orthology. The organism may not use every step.

## Reaction sequence 1 (genes listed for only part of it)
1) Oxaloacetate + Propanoyl-CoA <=> 2-Methylcitrate. 2-Methylcitrate + CoA <=> Propanoyl-CoA + Oxaloacetate + H2O (R00931, EC 2.3.3.5). Catalysed by 2-methylcitrate synthase: CRN91_06945.
2) 2-Methylcitrate <=> 2-Methyl-trans-aconitate. Reaction R11263. No gene is listed for this step.
3) 2-Methyl-trans-aconitate <=> (Z)-But-2-ene-1,2,3-tricarboxylate. Reaction R11264. No gene is listed for this step.
  Alternative to steps 2-3: 2-Methylcitrate <=> (Z)-But-2-ene-1,2,3-tricarboxylate. 2-Methylcitrate <=> (Z)-But-2-ene-1,2,3-tricarboxylate + H2O (R04424, EC 4.2.1.79). Catalysed by 2-methylcitrate dehydratase: prpD (CRN91_06940).
4) (Z)-But-2-ene-1,2,3-tricarboxylate <=> (2S,3R)-3-Hydroxybutane-1,2,3-tricarboxylate. (2S,3R)-3-Hydroxybutane-1,2,3-tricarboxylate <=> (Z)-But-2-ene-1,2,3-tricarboxylate + H2O (R04425, EC 4.2.1.99). Catalysed by aconitate hydratase 2 / 2-methylisocitrate dehydratase: acnB (CRN91_02530).
5) (2S,3R)-3-Hydroxybutane-1,2,3-tricarboxylate <=> Succinate. (2S,3R)-3-Hydroxybutane-1,2,3-tricarboxylate <=> Pyruvate + Succinate (R00409, EC 4.1.3.30). Catalysed by isocitrate/methylisocitrate lyase: CRN91_06185; methylisocitrate lyase: CRN91_06950.
6) Succinate <=> Fumarate. Quinone + Succinate <=> Hydroquinone + Fumarate (R02164, EC 1.3.5.1). Catalysed by succinate dehydrogenase flavoprotein subunit: sdhA (CRN91_07920); succinate dehydrogenase iron-sulfur subunit: CRN91_07915; succinate dehydrogenase cytochrome b subunit: CRN91_07925.
7) Fumarate <=> (S)-Malate. (S)-Malate <=> Fumarate + H2O (R01082, EC 4.2.1.2). Catalysed by fumarate hydratase, class I: CRN91_07780.
8) (S)-Malate <=> Oxaloacetate. (S)-Malate + NAD+ <=> Oxaloacetate + NADH + H+ (R00342, EC 1.1.1.37). Catalysed by malate dehydrogenase: CRN91_07910.

## Reaction sequence 2 (genes listed for only part of it)
1) CO2 + D-Ribulose 1,5-bisphosphate <=> 3-Phospho-D-glycerate. Reaction R00024. No gene is listed for this step.
2) 3-Phospho-D-glycerate <=> 3-Phospho-D-glyceroyl phosphate. ATP + 3-Phospho-D-glycerate <=> ADP + 3-Phospho-D-glyceroyl phosphate (R01512, EC 2.7.2.3). Catalysed by phosphoglycerate kinase: pgk (CRN91_02110).
3) 3-Phospho-D-glyceroyl phosphate <=> D-Glyceraldehyde 3-phosphate. D-Glyceraldehyde 3-phosphate + Orthophosphate + NAD+ <=> 3-Phospho-D-glyceroyl phosphate + NADH + H+ (R01061, EC 1.2.1.12). Catalysed by glyceraldehyde 3-phosphate dehydrogenase (phosphorylating): gap (CRN91_02105).
4) D-Glyceraldehyde 3-phosphate <=> Glycerone phosphate (R01015, EC 5.3.1.1). Catalysed by triosephosphate isomerase (TIM): CRN91_01370.
5) D-Glyceraldehyde 3-phosphate + Glycerone phosphate <=> D-Fructose 1,6-bisphosphate. D-Fructose 1,6-bisphosphate <=> Glycerone phosphate + D-Glyceraldehyde 3-phosphate (R01068, EC 4.1.2.13). Catalysed by fructose-bisphosphate aldolase, class I: CRN91_02120.
6) D-Fructose 1,6-bisphosphate <=> D-Fructose 6-phosphate. Reaction R00762. No gene is listed for this step.
7) D-Fructose 6-phosphate + D-Glyceraldehyde 3-phosphate <=> D-Erythrose 4-phosphate + D-Xylulose 5-phosphate (R01067, EC 2.2.1.1). Catalysed by transketolase: tkt (CRN91_02100).
8) D-Erythrose 4-phosphate + Glycerone phosphate <=> Sedoheptulose 1,7-bisphosphate. Sedoheptulose 1,7-bisphosphate <=> Glycerone phosphate + D-Erythrose 4-phosphate (R01829, EC 4.1.2.13). Catalysed by fructose-bisphosphate aldolase, class I: CRN91_02120.
9) From the product of step 7: D-Erythrose 4-phosphate + D-Fructose 6-phosphate <=> Sedoheptulose 7-phosphate + D-Glyceraldehyde 3-phosphate. Reaction R08575. No gene is listed for this step.
10) From the product of step 8: Sedoheptulose 1,7-bisphosphate <=> Sedoheptulose 7-phosphate. Reaction R01845. No gene is listed for this step.
11) Sedoheptulose 7-phosphate + D-Glyceraldehyde 3-phosphate <=> D-Ribose 5-phosphate + D-Xylulose 5-phosphate (R01641, EC 2.2.1.1). Catalysed by transketolase: tkt.
12) D-Ribose 5-phosphate <=> D-Ribulose 5-phosphate (R01056, EC 5.3.1.6). Catalysed by ribose 5-phosphate isomerase A: CRN91_08335.
13) From the product of step 11: D-Xylulose 5-phosphate <=> D-Ribulose 5-phosphate. D-Ribulose 5-phosphate <=> D-Xylulose 5-phosphate (R01529, EC 5.1.3.1). Catalysed by ribulose-phosphate 3-epimerase: CRN91_01250.
14) D-Ribulose 5-phosphate <=> D-Ribulose 1,5-bisphosphate. Reaction R01523. No gene is listed for this step.

## Reaction sequence 3 (genes listed for only part of it)
1) Acetyl-CoA <=> Pyruvate. Reaction R01196 or R10866. No gene is listed for this step.
2) Pyruvate <=> Phosphoenolpyruvate. ATP + Pyruvate + H2O <=> AMP + Phosphoenolpyruvate + Orthophosphate (R00199, EC 2.7.9.2). Catalysed by pyruvate, water dikinase: CRN91_02095.
3) Phosphoenolpyruvate <=> Oxaloacetate. Reaction R00345. No gene is listed for this step.
4) Oxaloacetate <=> (S)-Malate. Reaction R00342 (CRN91_07910), as in step 8 of reaction sequence 1.
5) (S)-Malate <=> Fumarate. Reaction R01082 (CRN91_07780), as in step 7 of reaction sequence 1.
6) Fumarate <=> Succinate. Reaction R02164 (sdhA, CRN91_07915, CRN91_07925), as in step 6 of reaction sequence 1.
7) Succinate <=> Succinyl-CoA. ATP + Succinate + CoA <=> ADP + Orthophosphate + Succinyl-CoA (R00405, EC 6.2.1.5). Catalysed by succinyl-CoA synthetase alpha subunit: CRN91_00330; succinyl-CoA synthetase beta subunit: CRN91_00325.
8) Succinyl-CoA <=> 2-Oxoglutarate. Reaction R01197. No gene is listed for this step.
9) 2-Oxoglutarate <=> Isocitrate. Isocitrate + NADP+ <=> 2-Oxoglutarate + CO2 + NADPH + H+ (R00267, EC 1.1.1.42). Catalysed by isocitrate dehydrogenase: CRN91_07050.
10) Isocitrate <=> cis-Aconitate. Isocitrate <=> cis-Aconitate + H2O (R01900, EC 4.2.1.3). Catalysed by aconitate hydratase 2 / 2-methylisocitrate dehydratase: acnB.
11) cis-Aconitate <=> Citrate. Citrate <=> cis-Aconitate + H2O (R01325, EC 4.2.1.3). Catalysed by aconitate hydratase 2 / 2-methylisocitrate dehydratase: acnB.
12) Citrate <=> (3S)-Citryl-CoA. Reaction R01322. No gene is listed for this step.
13) (3S)-Citryl-CoA <=> Oxaloacetate + Acetyl-CoA. Reaction R00354. No gene is listed for this step.

## Reaction sequence 4 (genes listed for only part of it)
1) Sulfate <=> Adenylyl sulfate. ATP + Sulfate <=> Diphosphate + Adenylyl sulfate (R00529, EC 2.7.7.4). Catalysed by sulfate adenylyltransferase: sat (CRN91_00260).
2) Adenylyl sulfate <=> Sulfite. AMP + Sulfite + FAD <=> Adenylyl sulfate + FADH2 (R08553, EC 1.8.99.2). Catalysed by adenylylsulfate reductase, subunit A: aprA (CRN91_00275); adenylylsulfate reductase, subunit B: aprB (CRN91_00270).
3) Sulfite <=> Protein-trisulfide. Reaction R00861. No gene is listed for this step.
4) Protein-trisulfide <=> Hydrogen sulfide. Reaction R13227. No gene is listed for this step.

## Reaction sequence 5 (genes listed for only part of it)
1) Ectoine <=> N(alpha)-Acetyl-L-2,4-diaminobutyrate. Ectoine + H2O <=> N(alpha)-Acetyl-L-2,4-diaminobutyrate (R09800, EC 3.5.4.44). Catalysed by ectoine hydrolase: CRN91_07760.
2) N(alpha)-Acetyl-L-2,4-diaminobutyrate <=> L-2,4-Diaminobutanoate. N(alpha)-Acetyl-L-2,4-diaminobutyrate + H2O <=> L-2,4-Diaminobutanoate + Acetate (R09801, EC 3.5.1.125). Catalysed by N2-acetyl-L-2,4-diaminobutanoate deacetylase: doeB (CRN91_04520).
3) L-2,4-Diaminobutanoate <=> L-Aspartate 4-semialdehyde. Reaction R06977. No gene is listed for this step.
4) L-Aspartate 4-semialdehyde <=> L-Aspartate. Reaction R09805. No gene is listed for this step.

## Reaction sequence 6 (genes listed for only part of it)
1) S,S-Dimethyl-beta-propiothetin <=> 3-(Methylthio)propanoate. Reaction R10333. No gene is listed for this step.
2) 3-(Methylthio)propanoate <=> 3-(Methylthio)propanoyl-CoA. ATP + 3-(Methylthio)propanoate + CoA <=> AMP + Diphosphate + 3-(Methylthio)propanoyl-CoA (R10820, EC 6.2.1.44). Catalysed by 3-(methylthio)propionyl---CoA ligase: CRN91_01270, CRN91_01580.
3) 3-(Methylthio)propanoyl-CoA <=> 3-(Methylthio)acryloyl-CoA. 3-(Methylthio)propanoyl-CoA + Acceptor <=> 3-(Methylthio)acryloyl-CoA + Reduced acceptor (R11130, EC 1.3.99.41). Catalysed by 3-(methylsulfanyl)propanoyl-CoA dehydrogenase: CRN91_01275.
4) 3-(Methylthio)acryloyl-CoA <=> Methanethiol + Acetaldehyde. Reaction R10936. No gene is listed for this step.

## Further reactions
  Acetyl-CoA <=> Malonyl-CoA. ATP + Acetyl-CoA + HCO3- <=> ADP + Orthophosphate + Malonyl-CoA (R00742, EC 6.4.1.2). Catalysed by acetyl-CoA carboxylase, biotin carboxylase subunit: accC (CRN91_01195); acetyl-CoA carboxylase carboxyl transferase subunit alpha: CRN91_00535; acetyl-CoA carboxylase carboxyl transferase subunit beta: CRN91_02245; acetyl-CoA carboxylase biotin carboxyl carrier protein: accB (CRN91_01190).
  (S)-3-Hydroxybutanoyl-CoA <=> Acetoacetyl-CoA. (S)-3-Hydroxybutanoyl-CoA + NAD+ <=> Acetoacetyl-CoA + NADH + H+ (R01975, EC 1.1.1.35). Catalysed by 3-hydroxyacyl-CoA dehydrogenase: CRN91_00015, CRN91_01265.
  Acetoacetyl-CoA <=> Acetyl-CoA. 2 Acetyl-CoA <=> CoA + Acetoacetyl-CoA (R00238, EC 2.3.1.16, 2.3.1.9). Catalysed by acetyl-CoA C-acetyltransferase: CRN91_07035; acetyl-CoA acyltransferase: CRN91_00010.
  Oxaloacetate + Acetyl-CoA <=> Citrate. Citrate + CoA <=> Acetyl-CoA + H2O + Oxaloacetate (R00351, EC 2.3.3.1, 2.3.3.5). Catalysed by citrate synthase: CRN91_01210; 2-methylcitrate synthase: CRN91_06945.
  Isocitrate <=> Oxalosuccinate. Isocitrate + NADP+ <=> Oxalosuccinate + NADPH + H+ (R01899, EC 1.1.1.42). Catalysed by isocitrate dehydrogenase: CRN91_07050.
  Oxalosuccinate <=> 2-Oxoglutarate. Oxalosuccinate <=> 2-Oxoglutarate + CO2 (R00268, EC 1.1.1.42). Catalysed by isocitrate dehydrogenase: CRN91_07050.
  2-Oxoglutarate <=> L-Glutamate. L-Glutamate + NADP+ + H2O <=> 2-Oxoglutarate + Ammonia + NADPH + H+ (R00248, EC 1.4.1.13). Catalysed by glutamate synthase (NADPH) large chain: CRN91_02295; glutamate synthase (NADPH) small chain: CRN91_03575.
  5-Oxopentanoate <=> Glutarate. 5-Oxopentanoate + NAD+ + H2O <=> Glutarate + NADH + H+ (R02401, EC 1.2.1.20). Catalysed by succinate-semialdehyde dehydrogenase / glutarate-semialdehyde dehydrogenase: gabD (CRN91_07665), CRN91_08450.
  Glutarate + 2-Oxoglutarate <=> (S)-2-Hydroxyglutarate + Succinate. Glutarate + 2-Oxoglutarate + Oxygen <=> (S)-2-Hydroxyglutarate + Succinate + CO2 (R12216, EC 1.14.11.64). Catalysed by glutarate dioxygenase: CRN91_07610.
  (S)-2-Hydroxyglutarate <=> 2-Oxoglutarate. (S)-2-Hydroxyglutarate + Quinone <=> 2-Oxoglutarate + Hydroquinone (R12217, EC 1.1.5.13). Catalysed by (S)-2-hydroxyglutarate dehydrogenase: CRN91_07615.
  Delta1-Piperideine-2-carboxylate <=> L-Pipecolate. L-Pipecolate + NADP+ <=> Delta1-Piperideine-2-carboxylate + NADPH + H+ (R02203, EC 1.5.1.21). Catalysed by delta1-piperideine-2-carboxylate reductase: CRN91_06575.
  L-Pipecolate <=> (S)-2,3,4,5-Tetrahydropyridine-2-carboxylate. (S)-2,3,4,5-Tetrahydropyridine-2-carboxylate <=> L-Pipecolate (R08414). Catalysed by L-pipecolate oxidase: CRN91_06925.
  Glycine <=> L-Serine. 5,10-Methylenetetrahydrofolate + Glycine + H2O <=> Tetrahydrofolate + L-Serine (R00945, EC 2.1.2.1). Catalysed by glycine hydroxymethyltransferase: glyA (CRN91_05790).
  L-Serine <=> Hydroxypyruvate. L-Serine + Glyoxylate <=> Hydroxypyruvate + Glycine (R00588, EC 2.6.1.45). Catalysed by alanine-glyoxylate transaminase / serine-glyoxylate transaminase / serine-pyruvate transaminase: CRN91_03865.
  Hydroxypyruvate <=> D-Glycerate. D-Glycerate + NAD+ <=> Hydroxypyruvate + NADH + H+ (R01388, EC 1.1.1.81). Catalysed by glyoxylate/hydroxypyruvate reductase: CRN91_00830.
  D-Glycerate <=> 2-Phospho-D-glycerate. D-Glycerate + ATP <=> 2-Phospho-D-glycerate + ADP (R08572, EC 2.7.1.165). Catalysed by glycerate 2-kinase: CRN91_08200.
  2-Phospho-D-glycerate <=> Phosphoenolpyruvate. 2-Phospho-D-glycerate <=> Phosphoenolpyruvate + H2O (R00658, EC 4.2.1.11). Catalysed by enolase 1/2/3: CRN91_04115.
  3-Oxoadipyl-CoA <=> Succinyl-CoA. Succinyl-CoA + Acetyl-CoA <=> CoA + 3-Oxoadipyl-CoA (R00829, EC 2.3.1.16). Catalysed by acetyl-CoA acyltransferase: CRN91_00010.
  Acetyl phosphate <=> Acetyl-CoA. Acetyl-CoA + Orthophosphate <=> CoA + Acetyl phosphate (R00230, EC 2.3.1.8). Catalysed by phosphate acetyltransferase: pta (CRN91_05720).
  Acetate <=> Acetyl-CoA. ATP + Acetate + CoA <=> AMP + Diphosphate + Acetyl-CoA (R00235, EC 6.2.1.1). Catalysed by acetyl-CoA synthetase: acs (CRN91_07140).
  Formate + Tetrahydrofolate <=> 10-Formyltetrahydrofolate. Tetrahydrofolate + Formate + ATP <=> ADP + Orthophosphate + 10-Formyltetrahydrofolate (R00943, EC 6.3.4.3). Catalysed by formate--tetrahydrofolate ligase: CRN91_02070.
  10-Formyltetrahydrofolate <=> 5,10-Methenyltetrahydrofolate. 5,10-Methenyltetrahydrofolate + H2O <=> 10-Formyltetrahydrofolate + H+ (R01655, EC 3.5.4.9). Catalysed by methylenetetrahydrofolate dehydrogenase (NADP+) / methenyltetrahydrofolate cyclohydrolase: CRN91_03655.
  5,10-Methenyltetrahydrofolate <=> 5,10-Methylenetetrahydrofolate. 5,10-Methylenetetrahydrofolate + NADP+ <=> 5,10-Methenyltetrahydrofolate + NADPH (R01220, EC 1.5.1.5). Catalysed by methylenetetrahydrofolate dehydrogenase (NADP+) / methenyltetrahydrofolate cyclohydrolase: CRN91_03655.
  5,10-Methylenetetrahydrofolate <=> 5-Methyltetrahydrofolate. 5-Methyltetrahydrofolate + NAD+ <=> 5,10-Methylenetetrahydrofolate + NADH + H+ (R07168, EC 1.5.1.54). Catalysed by methylenetetrahydrofolate reductase (NADH): CRN91_02045.
  Maleic acid <=> Fumarate (R01087, EC 5.2.1.1). Catalysed by maleate isomerase: CRN91_07765.
  (2R)-3-Sulfolactate <=> 3-Sulfopyruvate. (2R)-3-Sulfolactate + NAD+ <=> 3-Sulfopyruvate + NADH + H+ (R07136, EC 1.1.1.37). Catalysed by malate dehydrogenase: CRN91_07910.
  D-Galactonate <=> 2-Dehydro-3-deoxy-D-galactonate. D-Galactonate <=> 2-Dehydro-3-deoxy-D-galactonate + H2O (R03033, EC 4.2.1.6). Catalysed by galactonate dehydratase: CRN91_06165.
  L-Aspartate <=> 4-Phospho-L-aspartate. ATP + L-Aspartate <=> ADP + 4-Phospho-L-aspartate (R00480, EC 2.7.2.4). Catalysed by aspartate kinase: CRN91_02620.
  4-Phospho-L-aspartate <=> L-Aspartate 4-semialdehyde. L-Aspartate 4-semialdehyde + Orthophosphate + NADP+ <=> 4-Phospho-L-aspartate + NADPH + H+ (R02291, EC 1.2.1.11). Catalysed by aspartate-semialdehyde dehydrogenase: CRN91_02825.
  L-Xylulose 5-phosphate <=> L-Ribulose 5-phosphate. L-Ribulose 5-phosphate <=> L-Xylulose 5-phosphate (R03244, EC 5.1.3.22). Catalysed by L-ribulose-5-phosphate 3-epimerase: CRN91_01995.
  Trimethylamine <=> 2-(Methylthio)ethanesulfonate. Trimethylamine + Coenzyme M <=> 2-(Methylthio)ethanesulfonate + Dimethylamine (R09124, EC 2.1.1.250). Catalysed by trimethylamine---corrinoid protein Co-methyltransferase: CRN91_00505, CRN91_00870, CRN91_00905, CRN91_02065.
  3-Oxopropanoate <=> Acetyl-CoA. 3-Oxopropanoate + CoA + NAD+ <=> Acetyl-CoA + CO2 + NADH + H+ (R00705, EC 1.2.1.18, 1.2.1.27). Catalysed by malonate-semialdehyde dehydrogenase (acetylating) / methylmalonate-semialdehyde dehydrogenase: mmsA (CRN91_07000).
  3-Oxopropanoate <=> Acetyl-CoA. 3-Oxopropanoate + CoA + NADP+ <=> Acetyl-CoA + CO2 + NADPH + H+ (R00706, EC 1.2.1.18). Catalysed by malonate-semialdehyde dehydrogenase (acetylating) / methylmalonate-semialdehyde dehydrogenase: mmsA.
  D-Fructose 6-phosphate <=> D-Fructose 1,6-bisphosphate. ATP + D-Fructose 6-phosphate <=> ADP + D-Fructose 1,6-bisphosphate (R00756, EC 2.7.1.11). Catalysed by ATP-dependent phosphofructokinase / diphosphate-dependent phosphofructokinase: CRN91_00725.
  Oxaloacetate <=> Phosphoenolpyruvate. ATP + Oxaloacetate <=> ADP + Phosphoenolpyruvate + CO2 (R00341, EC 4.1.1.49). Catalysed by phosphoenolpyruvate carboxykinase (ATP): CRN91_00420.
  (S)-Malate <=> Pyruvate + CO2. (S)-Malate + NADP+ <=> Pyruvate + CO2 + NADPH + H+ (R00216, EC 1.1.1.40). Catalysed by malate dehydrogenase (oxaloacetate-decarboxylating)(NADP+): CRN91_07905.
  Adenylyl sulfate <=> 3'-Phosphoadenylyl sulfate. ATP + Adenylyl sulfate <=> ADP + 3'-Phosphoadenylyl sulfate (R00509, EC 2.7.1.25). Catalysed by adenylylsulfate kinase: cysC (CRN91_03965).
  Acetaldehyde <=> Acetate. Acetaldehyde + NAD+ + H2O <=> Acetate + NADH + H+ (R00710, EC 1.2.1.3). Catalysed by aldehyde dehydrogenase (NAD+): CRN91_05100, CRN91_06850.
  Glycolate <=> Glyoxylate. Glycolate + NADP+ <=> Glyoxylate + NADPH + H+ (R00465, EC 1.1.1.79). Catalysed by glyoxylate/hydroxypyruvate reductase: CRN91_00830.
  (S)-Malate <=> Glyoxylate. (S)-Malate + CoA <=> Acetyl-CoA + H2O + Glyoxylate (R00472, EC 2.3.3.9). Catalysed by malate synthase: CRN91_06200.
  Pyruvate <=> Phosphoenolpyruvate. ATP + Pyruvate <=> ADP + Phosphoenolpyruvate (R00200, EC 2.7.1.40). Catalysed by pyruvate kinase: pyk (CRN91_02115).
  Pyruvate <=> Acetyl-CoA. Pyruvate + CoA + NAD+ <=> Acetyl-CoA + CO2 + NADH + H+ (R00209, EC 1.2.1.104). Catalysed by pyruvate dehydrogenase E1 component: aceE (CRN91_06620); dihydrolipoyl dehydrogenase: lpdA (CRN91_02690); pyruvate dehydrogenase E2 component (dihydrolipoyllysine-residue acetyltransferase): CRN91_02695.
  Succinate semialdehyde <=> Succinate. Succinate semialdehyde + NAD+ + H2O <=> Succinate + NADH + H+ (R00713, EC 1.2.1.16). Catalysed by succinate-semialdehyde dehydrogenase / glutarate-semialdehyde dehydrogenase: gabD, CRN91_08450.
  Succinate semialdehyde <=> Succinate. Succinate semialdehyde + NADP+ + H2O <=> Succinate + NADPH + H+ (R00714, EC 1.2.1.16, 1.2.1.79). Catalysed by succinate-semialdehyde dehydrogenase / glutarate-semialdehyde dehydrogenase: gabD, CRN91_08450.
  L-Glutamate <=> L-Glutamine. 2 L-Glutamate + NADP+ <=> L-Glutamine + 2-Oxoglutarate + NADPH + H+ (R00114, EC 1.4.1.13). Catalysed by glutamate synthase (NADPH) large chain: CRN91_02295; glutamate synthase (NADPH) small chain: CRN91_03575.
  2-Oxoglutarate <=> Succinyl-CoA. 2-Oxoglutarate + CoA + NAD+ <=> Succinyl-CoA + CO2 + NADH + H+ (R08549, EC 1.2.1.105). Catalysed by 2-oxoglutarate dehydrogenase E1 component: CRN91_04700; dihydrolipoyl dehydrogenase: lpdA; 2-oxoglutarate dehydrogenase E2 component (dihydrolipoamide succinyltransferase): sucB (CRN91_04695).
  L-Glutamate <=> L-Glutamyl-tRNA(Glu). tRNA(Glu) + L-Glutamate + ATP <=> L-Glutamyl-tRNA(Glu) + Diphosphate + AMP (R05578, EC 6.1.1.17). Catalysed by glutamyl-tRNA synthetase: CRN91_06465.
  L-Glutamyl-tRNA(Glu) <=> (S)-4-Amino-5-oxopentanoate. L-Glutamyl-tRNA(Glu) + NADPH + H+ <=> (S)-4-Amino-5-oxopentanoate + tRNA(Glu) + NADP+ (R04109, EC 1.2.1.70). Catalysed by glutamyl-tRNA reductase: CRN91_07425.
  (S)-4-Amino-5-oxopentanoate <=> 5-Aminolevulinate. 5-Aminolevulinate <=> (S)-4-Amino-5-oxopentanoate (R02272, EC 5.4.3.8). Catalysed by glutamate-1-semialdehyde 2,1-aminomutase: CRN91_00685, hemL (CRN91_08365).
  5-Aminolevulinate <=> Porphobilinogen. 2 5-Aminolevulinate <=> Porphobilinogen + 2 H2O (R00036, EC 4.2.1.24). Catalysed by porphobilinogen synthase: CRN91_07120.
  Porphobilinogen <=> Hydroxymethylbilane. 4 Porphobilinogen + H2O <=> Hydroxymethylbilane + 4 Ammonia (R00084, EC 2.5.1.61). Catalysed by hydroxymethylbilane synthase: CRN91_07725.
  Hydroxymethylbilane <=> Uroporphyrinogen III. Hydroxymethylbilane <=> Uroporphyrinogen III + H2O (R03165, EC 4.2.1.75). Catalysed by uroporphyrinogen-III synthase: CRN91_03595.
  Isocitrate <=> Glyoxylate. Isocitrate <=> Succinate + Glyoxylate (R00479, EC 4.1.3.1). Catalysed by isocitrate/methylisocitrate lyase: CRN91_06185.
  D-Fructose 6-phosphate <=> D-Fructose 1,6-bisphosphate. Diphosphate + D-Fructose 6-phosphate <=> Orthophosphate + D-Fructose 1,6-bisphosphate (R00764, EC 2.7.1.90). Catalysed by ATP-dependent phosphofructokinase / diphosphate-dependent phosphofructokinase: CRN91_00725.
  D-Ribose 5-phosphate <=> 5-Phospho-alpha-D-ribose 1-diphosphate. ATP + D-Ribose 5-phosphate <=> AMP + 5-Phospho-alpha-D-ribose 1-diphosphate (R01049, EC 2.7.6.1). Catalysed by ribose-phosphate pyrophosphokinase: CRN91_00625.
  Glutaconyl-1-CoA <=> Crotonoyl-CoA. Glutaconyl-1-CoA <=> Crotonoyl-CoA + CO2 (R03028, EC 1.3.8.6, 7.2.4.5). Catalysed by carboxybiotin decarboxylase: CRN91_03625.
  D-Lysine <=> 6-Amino-2-oxohexanoate. D-Lysine + 2-Oxo acid <=> 6-Amino-2-oxohexanoate + D-Amino acid (R02851, EC 2.6.1.21). Catalysed by D-alanine transaminase: CRN91_06485.
  L-Serine <=> O-Acetyl-L-serine. L-Serine + Acetyl-CoA <=> O-Acetyl-L-serine + CoA (R00586, EC 2.3.1.30). Catalysed by serine O-acetyltransferase: cysE (CRN91_05500).
  L-Serine <=> 5,10-Methylenetetrahydromethanopterin. L-Serine + 5,6,7,8-Tetrahydromethanopterin <=> 5,10-Methylenetetrahydromethanopterin + Glycine + H2O (R09099, EC 2.1.2.1). Catalysed by glycine hydroxymethyltransferase: glyA.
  2-Phospho-D-glycerate <=> 3-Phospho-D-glycerate (R01518, EC 5.4.2.12). Catalysed by 2,3-bisphosphoglycerate-independent phosphoglycerate mutase: CRN91_01245.
  Formate <=> CO2. Formate + NAD+ <=> H+ + CO2 + NADH (R00519, EC 1.17.1.9). Catalysed by formate dehydrogenase: CRN91_07365; formate dehydrogenase major subunit: CRN91_02085.
  Methylamine <=> N-Methyl-L-glutamate. Methylamine + L-Glutamate <=> Ammonia + N-Methyl-L-glutamate (R01586, EC 2.1.1.21). Catalysed by methylamine---glutamate N-methyltransferase subunit A: CRN91_04720, CRN91_08160; methylamine---glutamate N-methyltransferase subunit B: CRN91_04725, CRN91_08155; methylamine---glutamate N-methyltransferase subunit C: CRN91_04730, CRN91_08150.
  N-Methyl-L-glutamate <=> Formaldehyde. N-Methyl-L-glutamate + Acceptor + H2O <=> L-Glutamate + Formaldehyde + Reduced acceptor (R00609, EC 1.5.99.5). Catalysed by methylglutamate dehydrogenase subunit A: CRN91_04775; methylglutamate dehydrogenase subunit B: CRN91_04780; methylglutamate dehydrogenase subunit C: CRN91_04785; methylglutamate dehydrogenase subunit D: CRN91_04790.
  L-Aspartate 4-semialdehyde <=> (2S,4S)-4-Hydroxy-2,3,4,5-tetrahydrodipicolinate. L-Aspartate 4-semialdehyde + Pyruvate <=> (2S,4S)-4-Hydroxy-2,3,4,5-tetrahydrodipicolinate + H2O (R10147, EC 4.3.3.7). Catalysed by 4-hydroxy-tetrahydrodipicolinate synthase: CRN91_06545, CRN91_08005.
  5-Hydroxyectoine <=> (2S,3S)-2-Acetamido-3-hydroxy-4-aminobutyrate. 5-Hydroxyectoine + H2O <=> (2S,3S)-2-Acetamido-3-hydroxy-4-aminobutyrate (R13638, EC 3.5.4.44). Catalysed by ectoine hydrolase: CRN91_07760.
  (2S,3S)-2-Acetamido-3-hydroxy-4-aminobutyrate <=> 4-Amino-L-allothreonine. (2S,3S)-2-Acetamido-3-hydroxy-4-aminobutyrate + H2O <=> 4-Amino-L-allothreonine + Acetate (R13639, EC 3.5.1.125). Catalysed by N2-acetyl-L-2,4-diaminobutanoate deacetylase: doeB.
  3-Hydroxypimeloyl-CoA <=> 3-Oxopimeloyl-CoA. 3-Hydroxypimeloyl-CoA + NAD+ <=> 3-Oxopimeloyl-CoA + NADH + H+ (R05305, EC 1.1.1.35). Catalysed by 3-hydroxyacyl-CoA dehydrogenase: CRN91_00015, CRN91_01265.
  3-Oxopimeloyl-CoA <=> Glutaryl-CoA. 3-Oxopimeloyl-CoA + CoA <=> Glutaryl-CoA + Acetyl-CoA (R05586, EC 2.3.1.16). Catalysed by acetyl-CoA acyltransferase: CRN91_00010.
  Dimethylamine <=> Methylamine. Dimethylamine + H2O + Electron-transferring flavoprotein <=> Methylamine + Formaldehyde + Reduced electron-transferring flavoprotein (R01588, EC 1.5.8.1). Catalysed by dimethylamine/trimethylamine dehydrogenase: CRN91_01375.
  Trimethylamine <=> Dimethylamine. Trimethylamine + H2O + Electron-transferring flavoprotein <=> Dimethylamine + Formaldehyde + Reduced electron-transferring flavoprotein (R02511, EC 1.5.8.2). Catalysed by dimethylamine/trimethylamine dehydrogenase: CRN91_01375.
  Xanthine <=> Urate. Xanthine + NAD+ + H2O <=> Urate + NADH + H+ (R02103, EC 1.17.1.4). Catalysed by xanthine dehydrogenase small subunit: xdhA (CRN91_05180); xanthine dehydrogenase large subunit: xdhB (CRN91_05185).
  5-Hydroxyisourate <=> 5-Hydroxy-2-oxo-4-ureido-2,5-dihydro-1H-imidazole-5-carboxylate. 5-Hydroxyisourate + H2O <=> 5-Hydroxy-2-oxo-4-ureido-2,5-dihydro-1H-imidazole-5-carboxylate (R06601, EC 3.5.2.17). Catalysed by 5-hydroxyisourate hydrolase: uraH (CRN91_05175).
  (S)-Allantoin <=> Allantoate. (S)-Allantoin + H2O <=> Allantoate (R02425, EC 3.5.2.5). Catalysed by allantoinase: CRN91_05145.
  Allantoate <=> (S)-Ureidoglycolate + Urea. Allantoate + H2O <=> (S)-Ureidoglycolate + Urea (R02422, EC 3.5.3.4). Catalysed by allantoicase: alc (CRN91_05155).
  Ammonia <=> L-Glutamine. ATP + L-Glutamate + Ammonia <=> ADP + Orthophosphate + L-Glutamine (R00253, EC 6.3.1.2). Catalysed by glutamine synthetase: CRN91_04715, glnA (CRN91_06295), CRN91_07640, CRN91_08165.
  3'-Phosphoadenylyl sulfate <=> Adenylyl sulfate. 3'-Phosphoadenylyl sulfate + H2O <=> Adenylyl sulfate + Orthophosphate (R00508, EC 3.1.3.7). Catalysed by 3'(2'), 5'-bisphosphate nucleotidase: cysQ (CRN91_00645), cysQ (CRN91_00805).
  O-Succinyl-L-homoserine + Hydrogen sulfide <=> L-Homocysteine + Succinate (R01288, EC 2.5.1.48, 2.5.1.-). Catalysed by cystathionine gamma-synthase: CRN91_07755; O-succinylhomoserine sulfhydrylase: CRN91_02395.
  S-Sulfanylglutathione <=> Sulfite. S-Sulfanylglutathione + Oxygen + H2O <=> Glutathione + Sulfite (R08678, EC 1.13.11.18). Catalysed by sulfur dioxygenase: CRN91_01945.
  D-Glucose 1-phosphate <=> UDP-glucose. UTP + D-Glucose 1-phosphate <=> Diphosphate + UDP-glucose (R00289, EC 2.7.7.9). Catalysed by UTP--glucose-1-phosphate uridylyltransferase: galU (CRN91_03480).
  UDP-glucose <=> UDP-glucuronate. UDP-glucose + H2O + 2 NAD+ <=> UDP-glucuronate + 2 NADH + 2 H+ (R00286, EC 1.1.1.22). Catalysed by UDPglucose 6-dehydrogenase: CRN91_03415.
  O-Phospho-L-serine <=> L-Serine. O-Phospho-L-serine + H2O <=> L-Serine + Orthophosphate (R00582, EC 3.1.3.3). Catalysed by phosphoserine phosphatase: serB (CRN91_00935).
  D-Fructose 1-phosphate <=> Glycerone phosphate. D-Fructose 1-phosphate <=> Glycerone phosphate + D-Glyceraldehyde (R02568, EC 4.1.2.13). Catalysed by fructose-bisphosphate aldolase, class I: CRN91_02120.
  beta-D-Glucose <=> beta-D-Glucose 6-phosphate. ATP + beta-D-Glucose <=> ADP + beta-D-Glucose 6-phosphate (R01600, EC 2.7.1.2). Catalysed by glucokinase: glk (CRN91_05435).
  alpha-D-Glucose <=> alpha-D-Glucose 6-phosphate. ATP + alpha-D-Glucose <=> ADP + alpha-D-Glucose 6-phosphate (R01786, EC 2.7.1.2). Catalysed by glucokinase: glk.
  D-Glucose 1-phosphate <=> alpha-D-Glucose 6-phosphate (R00959, EC 5.4.2.2). Catalysed by phosphomannomutase / phosphoglucomutase: CRN91_06625.
  Pyridoxamine <=> Pyridoxal. Pyridoxamine + H2O + Oxygen <=> Pyridoxal + Ammonia + Hydrogen peroxide (R01710, EC 1.4.3.5). Catalysed by pyridoxamine 5'-phosphate oxidase: pdxH (CRN91_06765).
  Pyridoxine <=> Pyridoxal. Pyridoxine + Oxygen <=> Pyridoxal + Hydrogen peroxide (R01711, EC 1.4.3.5). Catalysed by pyridoxamine 5'-phosphate oxidase: pdxH.
  O-Phospho-L-homoserine <=> L-Threonine. O-Phospho-L-homoserine + H2O <=> L-Threonine + Orthophosphate (R01466, EC 4.2.3.1). Catalysed by threonine synthase: CRN91_07675.
  L-Threonine <=> Glycine. L-Threonine <=> Glycine + Acetaldehyde (R00751, EC 4.1.2.48). Catalysed by threonine aldolase: CRN91_00840.
  L-Homoserine <=> L-Aspartate 4-semialdehyde. L-Homoserine + NAD+ <=> L-Aspartate 4-semialdehyde + NADH + H+ (R01773, EC 1.1.1.3). Catalysed by homoserine dehydrogenase: CRN91_07670.
  L-Homoserine <=> L-Aspartate 4-semialdehyde. L-Homoserine + NADP+ <=> L-Aspartate 4-semialdehyde + NADPH + H+ (R01775, EC 1.1.1.3). Catalysed by homoserine dehydrogenase: CRN91_07670.
  L-Homoserine <=> O-Succinyl-L-homoserine. Succinyl-CoA + L-Homoserine <=> CoA + O-Succinyl-L-homoserine (R01777, EC 2.3.1.46). Catalysed by homoserine O-acetyltransferase/O-succinyltransferase: CRN91_08140; homoserine O-succinyltransferase/O-acetyltransferase: CRN91_01465.
  N-Succinyl-LL-2,6-diaminoheptanedioate <=> LL-2,6-Diaminoheptanedioate. N-Succinyl-LL-2,6-diaminoheptanedioate + H2O <=> Succinate + LL-2,6-Diaminoheptanedioate (R02734, EC 3.5.1.18). Catalysed by succinyl-diaminopimelate desuccinylase: CRN91_08015.
  LL-2,6-Diaminoheptanedioate <=> meso-2,6-Diaminoheptanedioate (R02735, EC 5.1.1.7). Catalysed by diaminopimelate epimerase: CRN91_06070.
  meso-2,6-Diaminoheptanedioate <=> L-Lysine. meso-2,6-Diaminoheptanedioate <=> L-Lysine + CO2 (R00451, EC 4.1.1.20). Catalysed by diaminopimelate decarboxylase: lysA (CRN91_00665).
  2-Carboxy-2,5-dihydro-5-oxofuran-2-acetate <=> 2-Oxo-2,3-dihydrofuran-5-acetate. 2-Carboxy-2,5-dihydro-5-oxofuran-2-acetate <=> 2-Oxo-2,3-dihydrofuran-5-acetate + CO2 (R03470, EC 4.1.1.44). Catalysed by 4-carboxymuconolactone decarboxylase: CRN91_01175.
  7-Methyl-3-oxo-6-octenoyl-CoA <=> 5-Methylhex-4-enoyl-CoA + Acetyl-CoA. 7-Methyl-3-oxo-6-octenoyl-CoA + CoA <=> 5-Methylhex-4-enoyl-CoA + Acetyl-CoA (R08091, EC 2.3.1.16). Catalysed by acetyl-CoA acyltransferase: CRN91_00010.
  5-Methyl-3-oxo-4-hexenoyl-CoA <=> 3-Methylcrotonyl-CoA. 5-Methyl-3-oxo-4-hexenoyl-CoA + CoA <=> 3-Methylcrotonyl-CoA + Acetyl-CoA (R08095, EC 2.3.1.16). Catalysed by acetyl-CoA acyltransferase: CRN91_00010.
  O-Phospho-L-serine <=> 3-Phosphonooxypyruvate. O-Phospho-L-serine + 2-Oxoglutarate <=> 3-Phosphonooxypyruvate + L-Glutamate (R04173, EC 2.6.1.52). Catalysed by phosphoserine aminotransferase: CRN91_06815.
  2,3,4,5-Tetrahydrodipicolinate <=> (2S,4S)-4-Hydroxy-2,3,4,5-tetrahydrodipicolinate. 2,3,4,5-Tetrahydrodipicolinate + NAD+ + H2O <=> (2S,4S)-4-Hydroxy-2,3,4,5-tetrahydrodipicolinate + NADH + H+ (R04198, EC 1.17.1.8). Catalysed by 4-hydroxy-tetrahydrodipicolinate reductase: CRN91_03730.
  2,3,4,5-Tetrahydrodipicolinate <=> (2S,4S)-4-Hydroxy-2,3,4,5-tetrahydrodipicolinate. 2,3,4,5-Tetrahydrodipicolinate + NADP+ + H2O <=> (2S,4S)-4-Hydroxy-2,3,4,5-tetrahydrodipicolinate + NADPH + H+ (R04199, EC 1.17.1.8). Catalysed by 4-hydroxy-tetrahydrodipicolinate reductase: CRN91_03730.
  2,3,4,5-Tetrahydrodipicolinate <=> N-Succinyl-2-L-amino-6-oxoheptanedioate. Succinyl-CoA + 2,3,4,5-Tetrahydrodipicolinate + H2O <=> CoA + N-Succinyl-2-L-amino-6-oxoheptanedioate (R04365, EC 2.3.1.117). Catalysed by 2,3,4,5-tetrahydropyridine-2,6-dicarboxylate N-succinyltransferase: dapD (CRN91_02165).
  N-Succinyl-LL-2,6-diaminoheptanedioate <=> N-Succinyl-2-L-amino-6-oxoheptanedioate. N-Succinyl-LL-2,6-diaminoheptanedioate + 2-Oxoglutarate <=> N-Succinyl-2-L-amino-6-oxoheptanedioate + L-Glutamate (R04475, EC 2.6.1.17). Catalysed by acetylornithine/N-succinyldiaminopimelate aminotransferase: CRN91_06670.
  Chloroacetaldehyde <=> Chloroacetic acid. Chloroacetaldehyde + NAD+ + H2O <=> Chloroacetic acid + NADH + H+ (R05286, EC 1.2.1.3). Catalysed by aldehyde dehydrogenase (NAD+): CRN91_05100, CRN91_06850.
  trans-3-Chloroallyl aldehyde <=> trans-3-Chloroacrylic acid. trans-3-Chloroallyl aldehyde + H2O <=> trans-3-Chloroacrylic acid + 2 H+ (R05237, EC 1.2.1.3). Catalysed by aldehyde dehydrogenase (NAD+): CRN91_05100, CRN91_06850.
  cis-3-Chloroallyl aldehyde <=> cis-3-Chloroacrylic acid. cis-3-Chloroallyl aldehyde + H2O <=> cis-3-Chloroacrylic acid + 2 H+ (R05238, EC 1.2.1.3). Catalysed by aldehyde dehydrogenase (NAD+): CRN91_05100, CRN91_06850.
  Benzoylacetyl-CoA <=> Benzoyl-CoA. Benzoylacetyl-CoA + CoA <=> Benzoyl-CoA + Acetyl-CoA (R05506, EC 2.3.1.16). Catalysed by acetyl-CoA acyltransferase: CRN91_00010.
  Trimethylamine N-oxide <=> Trimethylamine. Trimethylamine + NADPH + H+ + Oxygen <=> Trimethylamine N-oxide + NADP+ + H2O (R05623, EC 1.14.13.148). Catalysed by trimethylamine monooxygenase: CRN91_07935.
  2-Dehydro-3-deoxy-L-fuconate <=> 2,4-Diketo-3-deoxy-L-fuconate. 2-Dehydro-3-deoxy-L-fuconate + NAD+ <=> 2,4-Diketo-3-deoxy-L-fuconate + NADH + H+ (R10690, EC 1.1.1.434). Catalysed by 2-dehydro-3-deoxy-L-fuconate 4-dehydrogenase: CRN91_03785.
  3,24-Dioxocholest-4-en-26-oyl-CoA <=> 3-Oxochol-4-en-24-oyl-CoA. 3,24-Dioxocholest-4-en-26-oyl-CoA + CoA <=> 3-Oxochol-4-en-24-oyl-CoA + Propanoyl-CoA (R13467, EC 2.3.1.16). Catalysed by acetyl-CoA acyltransferase: CRN91_00010.
  3,22-Dioxochol-4-en-24-oyl-CoA <=> 3-Oxopregnene-20-carboxyl-CoA. 3,22-Dioxochol-4-en-24-oyl-CoA + CoA <=> 3-Oxopregnene-20-carboxyl-CoA + Acetyl-CoA (R13471, EC 2.3.1.16). Catalysed by acetyl-CoA acyltransferase: CRN91_00010.
  3-[(3aS,4S,5R,7aS)-5-Hydroxy-7a-methyl-1-oxooctahydro-1H-inden-4-yl]-3-oxopropanoyl-CoA <=> (3aS,4S,5R,7aS)-5-Hydroxy-7a-methyl-1-oxooctahydro-1H-indene-4-carboxyl-CoA + Acetyl-CoA. 3-[(3aS,4S,5R,7aS)-5-Hydroxy-7a-methyl-1-oxooctahydro-1H-inden-4-yl]-3-oxopropanoyl-CoA + CoA <=> (3aS,4S,5R,7aS)-5-Hydroxy-7a-methyl-1-oxooctahydro-1H-indene-4-carboxyl-CoA + Acetyl-CoA (R13479, EC 2.3.1.16). Catalysed by acetyl-CoA acyltransferase: CRN91_00010.
  9-Carboxy-6-methyl-3,7-dioxononanoyl-CoA <=> 7-Carboxy-4-methyl-5-oxoheptanoyl-CoA. 9-Carboxy-6-methyl-3,7-dioxononanoyl-CoA + CoA <=> 7-Carboxy-4-methyl-5-oxoheptanoyl-CoA + Acetyl-CoA (R13483, EC 2.3.1.16). Catalysed by acetyl-CoA acyltransferase: CRN91_00010.

## Other genes on the map
  fdx (CRN91_05535): ISC system 2Fe-2S type ferredoxin [K04755]

The pathway described above: Microbial metabolism in diverse environments - Candidatus Thioglobus sp. NP1
KEGG pathway thin01120
Class: Pathway map

## Modules complete in this genome
  Methylcitrate cycle (M00982)
